Pantothenate and CoA biosynthesis in Ligilactobacillus aviarius
Subsystem of Lactobacillus aviarius strain UMNLAv5 (Tjmoutinho/Lactobacillus), a genome-scale metabolic model of Ligilactobacillus aviarius. It holds 10 reactions and 5 genes.
The model file names no subsystems; reactions are grouped by the subsystem or pathway that their identifiers have in BiGG, VMH, KEGG or MetaCyc, so a group may be only a fragment of its pathway.

reaction | equation | compartment | EC | gene rule | PMID
rxn12510_c: ATP:pantothenate 4'-phosphotransferase | ATP + PAN ⇌ ADP + H+ + 4-phosphopantothenate | cytosol | 2.7.1.33 | 1606__SBML_DOT2SBML_DOT__peg_._932 or 1606__SBML_DOT2SBML_DOT__peg_._932 | -
rxn09177_c: (R)-4'-Phosphopantothenate:L-cysteine ligase | CTP + L-Cysteine + 4-phosphopantothenate → PPi + CMP + 2 H+ + (R)-4'-Phosphopantothenoyl-L-cysteine | cytosol | 6.3.2.5 | 1606__SBML_DOT2SBML_DOT__peg_._652 | -
rxn03047_c: ATP:pantothenate 4'-phosphotransferase | ATP + N-Pantothenoylcysteine ⇌ ADP + H+ + (R)-4'-Phosphopantothenoyl-L-cysteine | cytosol | 2.7.1.33 | 1606__SBML_DOT2SBML_DOT__peg_._932 | -
rxn02341_c: N-[(R)-4'-Phosphopantothenoyl]-L-cysteine carboxy-lyase | H+ + (R)-4'-Phosphopantothenoyl-L-cysteine → CO2 + Phosphopantetheine | cytosol | 4.1.1.36 | 1606__SBML_DOT2SBML_DOT__peg_._652 and 1606__SBML_DOT2SBML_DOT__peg_._652 | -
rxn02175_c: ATP:pantetheine-4'-phosphate adenylyltransferase | ATP + Phosphopantetheine ⇌ PPi + Dephospho-CoA | cytosol | 2.7.7.3 | 1606__SBML_DOT2SBML_DOT__peg_._1350 | -
rxn00100_c: ATP:dephospho-CoA 3'-phosphotransferase | ATP + Dephospho-CoA → ADP + CoA + H+ | cytosol | 2.7.1.24 | 1606__SBML_DOT2SBML_DOT__peg_._702 | -
rxn02128_c: ATP:pantothenate 4'-phosphotransferase | ATP + Pantetheine ⇌ ADP + H+ + Phosphopantetheine | cytosol | 2.7.1.33, 2.7.1.34 | 1606__SBML_DOT2SBML_DOT__peg_._932 | -
rxn06022_c: [Acyl-carrier-protein] 4'-pantetheine-phosphohydrolase | 2 H+ + Phosphopantetheine + apo-ACP → H2O + ACP | cytosol | 3.1.4.14 | - | -
rxn12512_c: (R)-4'-Phosphopantothenate:L-cysteine ligase | ATP + L-Cysteine + 4-phosphopantothenate → PPi + AMP + 2 H+ + (R)-4'-Phosphopantothenoyl-L-cysteine | cytosol | 6.3.2.5, 6.3.2.51 | 1606__SBML_DOT2SBML_DOT__peg_._652 | -
rxn00912_c: 5,10-Methylenetetrahydrofolate:3-methyl-2-oxobutanoate hydroxymethyltransferase | H2O + 3-Methyl-2-oxobutanoate + 5-10-Methylenetetrahydrofolate ⇌ Tetrahydrofolate + 2-Dehydropantoate | cytosol | 2.1.2.11 | 1606__SBML_DOT2SBML_DOT__peg_._1433 | -

Genes: 1606__SBML_DOT2SBML_DOT__peg_._652, 1606__SBML_DOT2SBML_DOT__peg_._702, 1606__SBML_DOT2SBML_DOT__peg_._1350, 1606__SBML_DOT2SBML_DOT__peg_._932, 1606__SBML_DOT2SBML_DOT__peg_._1433